workspaceFinalTests12thSep (franciscozorrilla/Chalmers-iGEM2018): Biosynthesis of unsaturated fatty acids
Organism: an organism or community that the file does not name
79 reactions and 11 genes.

1. acetyl-CoA C-acyltransferase (octanoyl-CoA) (r_0106), EC 2.3.1.16
   3-oxodecanoyl-CoA + coenzyme A -> acetyl-CoA + octanoyl-CoA  (system)
   Genes: KQC43355.1
   Note: Reaction included by getModelFromHomology

2. peroxisomal acyl-CoA thioesterase (r_0850), EC 3.1.2.2
   H2O + octanoyl-CoA -> coenzyme A + H+ + octanoate  (system)
   Genes: KQC42956.1
   Note: Reaction included by getModelFromHomology

3. acyl-CoA oxidase (octanoyl-CoA) (r_2238), EC 1.3.3.6
   octanoyl-CoA + oxygen -> hydrogen peroxide + trans-oct-2-enoyl-CoA  (system)
   Genes: KQC44054.1
   Note: Reaction included by getModelFromHomology

4. acetyl-CoA C-acyltransferase (decanoyl-CoA) (r_0107), EC 2.3.1.16
   3-oxolauroyl-CoA + coenzyme A -> acetyl-CoA + decanoyl-CoA  (system)
   Genes: KQC43355.1
   Note: Reaction included by getModelFromHomology

5. acyl-CoA oxidase (decanoyl-CoA) (r_0120), EC 1.3.3.6
   decanoyl-CoA + oxygen -> hydrogen peroxide + trans-dec-2-enoyl-CoA  (system)
   Genes: KQC44054.1
   Note: Reaction included by getModelFromHomology

6. peroxisomal acyl-CoA thioesterase (r_0844), EC 3.1.2.2
   decanoyl-CoA + H2O -> coenzyme A + decanoate + H+  (system)
   Genes: KQC42956.1
   Note: Reaction included by getModelFromHomology

7. 3-oxoacyl-ACP reductase (3-hydroxybutanoyl-ACP) (r_2145), EC 1.1.1.100
   H+ + NADPH + acetoacetyl-ACP -> NADP(+) + 3-hydroxybutanoyl-ACP  (system)
   Genes: KQC42680.1
   Note: Reaction included by getModelFromHomology

8. 3-oxoacyl-ACP reductase (3-hydroxyhexanoyl-ACP) (r_2146), EC 1.1.1.100
   H+ + NADPH + 3-oxo-hexanoyl-ACP -> NADP(+) + 3-hydroxyhexanoyl-ACP  (system)
   Genes: KQC42680.1
   Note: Reaction included by getModelFromHomology

9. 3-oxoacyl-ACP reductase (3-hydroxyoctanoyl-ACP) (r_2147), EC 1.1.1.100
   H+ + NADPH + 3-oxo-octanoyl-ACP -> NADP(+) + 3-hydroxyoctanoyl-ACP  (system)
   Genes: KQC42680.1
   Note: Reaction included by getModelFromHomology

10. acetyl-CoA C-acyltransferase (acetyl-CoA) (r_2283), EC 2.3.1.16
   acetoacetyl-CoA + coenzyme A -> 2 acetyl-CoA  (system)
   Genes: KQC43355.1
   Note: Reaction included by getModelFromHomology

11. acetyl-CoA C-acyltransferase (butanoyl-CoA) (r_2284), EC 2.3.1.16
   coenzyme A + 3-oxohexanoyl-CoA -> acetyl-CoA + butanoyl-CoA  (system)
   Genes: KQC43355.1
   Note: Reaction included by getModelFromHomology

12. peroxisomal acyl-CoA thioesterase (4:0) (r_2232), EC 3.1.2.2
   H2O + butanoyl-CoA -> coenzyme A + H+ + butyrate  (system)
   Genes: KQC42956.1
   Note: Reaction included by getModelFromHomology

13. acyl-CoA oxidase (butanoyl-CoA) (r_2236), EC 1.3.3.6
   oxygen + butanoyl-CoA -> hydrogen peroxide + but-2-enoyl-CoA  (system)
   Genes: KQC44054.1
   Note: Reaction included by getModelFromHomology

14. acetyl-CoA C-acyltransferase (hexanoyl-CoA) (r_2285), EC 2.3.1.16
   coenzyme A + 3-oxooctanoyl-CoA -> acetyl-CoA + hexanoyl-CoA  (system)
   Genes: KQC43355.1
   Note: Reaction included by getModelFromHomology

15. peroxisomal acyl-CoA thioesterase (6:0) (r_2233), EC 3.1.2.2
   H2O + hexanoyl-CoA -> coenzyme A + H+ + hexanoate  (system)
   Genes: KQC42956.1
   Note: Reaction included by getModelFromHomology

16. acyl-CoA oxidase (hexanoyl-CoA) (r_2237), EC 1.3.3.6
   oxygen + hexanoyl-CoA -> hydrogen peroxide + trans-hex-2-enoyl-CoA  (system)
   Genes: KQC44054.1
   Note: Reaction included by getModelFromHomology

17. acetyl-CoA C-acyltransferase (cis-tetradec-7-enoyl-CoA) (r_2289), EC 2.3.1.16
   coenzyme A + 3-oxo-cis-hexadec-9-enoyl-CoA -> acetyl-CoA + cis-tetradec-7-enoyl-CoA  (system)
   Genes: KQC43355.1
   Note: Reaction included by getModelFromHomology

18. acyl-CoA oxidase (cis-tetradec-7-enoyl-CoA) (r_2243), EC 1.3.3.6
   oxygen + cis-tetradec-7-enoyl-CoA -> hydrogen peroxide + trans-2,cis-7-tetradecadienoyl-CoA  (system)
   Genes: KQC44054.1
   Note: Reaction included by getModelFromHomology

19. acetyl-CoA C-acyltransferase (cis-dodec-5-enoyl-CoA) (r_2290), EC 2.3.1.16
   coenzyme A + 3-oxo-cis-tetradec-7-enoyl-CoA -> acetyl-CoA + cis-dodec-5-enoyl-CoA  (system)
   Genes: KQC43355.1
   Note: Reaction included by getModelFromHomology

20. acyl-CoA oxidase (cis-dodec-5-enoyl-CoA) (r_2244), EC 1.3.3.6
   oxygen + cis-dodec-5-enoyl-CoA -> hydrogen peroxide + trans-2,cis-5-dodecadienoyl-CoA  (system)
   Genes: KQC44054.1
   Note: Reaction included by getModelFromHomology

21. acetyl-CoA C-acyltransferase (cis-dec-3-enoyl-CoA) (r_2291), EC 2.3.1.16
   coenzyme A + 3-oxo-cis-dodec-5-enoyl-CoA -> acetyl-CoA + cis-dec-3-enoyl-CoA  (system)
   Genes: KQC43355.1
   Note: Reaction included by getModelFromHomology

22. acetyl-CoA C-acyltransferase (cis-hexadec-7-enoyl-CoA) (r_2292), EC 2.3.1.16
   coenzyme A + 3-oxo-cis-octadec-9-enoyl-CoA -> acetyl-CoA + cis-hexadec-7-enoyl-CoA  (system)
   Genes: KQC43355.1
   Note: Reaction included by getModelFromHomology

23. acyl-CoA oxidase (cis-hexadec-7-enoyl-CoA) (r_2246), EC 1.3.3.6
   oxygen + cis-hexadec-7-enoyl-CoA -> hydrogen peroxide + trans-2,cis-7-hexadecadienoyl-CoA  (system)
   Genes: KQC44054.1
   Note: Reaction included by getModelFromHomology

24. acetyl-CoA C-acyltransferase (cis-tetradec-5-enoyl-CoA) (r_2293), EC 2.3.1.16
   coenzyme A + 3-oxo-cis-hexadec-7-enoyl-CoA -> acetyl-CoA + cis-tetradec-5-enoyl-CoA  (system)
   Genes: KQC43355.1
   Note: Reaction included by getModelFromHomology

25. acyl-CoA oxidase (cis-tetradec-5-enoyl-CoA) (r_2247), EC 1.3.3.6
   oxygen + cis-tetradec-5-enoyl-CoA -> hydrogen peroxide + trans-2,cis-5-tetradecadienoyl-CoA  (system)
   Genes: KQC44054.1
   Note: Reaction included by getModelFromHomology

26. acetyl-CoA C-acyltransferase (cis-dodec-3-enoyl-CoA) (r_2294), EC 2.3.1.16
   coenzyme A + 3-oxo-cis-tetradec-5-enoyl-CoA -> acetyl-CoA + cis-dodec-3-enoyl-CoA  (system)
   Genes: KQC43355.1
   Note: Reaction included by getModelFromHomology

27. acetyl-CoA C-acyltransferase (palmitoyl-CoA) (r_0100), EC 2.3.1.16
   3-oxooctadecanoyl-CoA + coenzyme A -> acetyl-CoA + palmitoyl-CoA  (system)
   Genes: KQC43355.1
   Note: Reaction included by getModelFromHomology

28. acyl-CoA oxidase (hexadecanoyl-CoA) (r_0123), EC 1.3.3.6
   oxygen + palmitoyl-CoA -> hexadec-2-enoyl-CoA + hydrogen peroxide  (system)
   Genes: KQC44054.1
   Note: Reaction included by getModelFromHomology

29. peroxisomal acyl-CoA thioesterase (r_0847), EC 3.1.2.2
   H2O + palmitoyl-CoA -> coenzyme A + H+ + palmitate  (system)
   Genes: KQC42956.1
   Note: Reaction included by getModelFromHomology

30. elongase II (3-oxooctadecanoyl-CoA) (r_2156), EC 2.3.1.199
   H+ + malonyl-CoA + palmitoyl-CoA -> 3-oxooctadecanoyl-CoA + carbon dioxide + coenzyme A  (system)
   Genes: KQC42449.1 or KQC43145.1 or KQC45241.1
   Note: Reaction included by getModelFromHomology

31. B-ketoacyl-CoA reductase (3-hydroxyoctadecanoyl-CoA) (r_2163), EC 1.1.1.330
   3-oxooctadecanoyl-CoA + H+ + NADPH -> 3-hydroxyoctadecanoyl-CoA + NADP(+)  (system)
   Genes: KQC45565.1
   Note: Reaction included by getModelFromHomology

32. B-hydroxyacyl-CoA dehydratase (trans-octadec-2-enoyl-CoA) (r_2170), EC 4.2.1.134
   3-hydroxyoctadecanoyl-CoA <-> H2O + trans-octadec-2-enoyl-CoA  (system)
   Genes: KQC43059.1
   Note: Reaction included by getModelFromHomology

33. trans-2-enoyl-CoA reductase (n-C18:0CoA) (r_2177), EC 1.3.1.93
   H+ + NADPH + trans-octadec-2-enoyl-CoA -> NADP(+) + stearoyl-CoA  (system)
   Genes: KQC44979.1
   Note: Reaction included by getModelFromHomology

34. acyl-CoA oxidase (octadecanoyl-CoA) (r_0124), EC 1.3.3.6
   oxygen + stearoyl-CoA -> hydrogen peroxide + trans-octadec-2-enoyl-CoA  (system)
   Genes: KQC44054.1
   Note: Reaction included by getModelFromHomology

35. peroxisomal acyl-CoA thioesterase (r_0849), EC 3.1.2.2
   H2O + stearoyl-CoA -> coenzyme A + H+ + stearate  (system)
   Genes: KQC42956.1
   Note: Reaction included by getModelFromHomology

36. elongase II or III (3-oxoicosanoyl-CoA) (r_2157), EC 2.3.1.199
   H+ + malonyl-CoA + stearoyl-CoA -> carbon dioxide + coenzyme A + 3-oxoicosanoyl-CoA  (system)
   Genes: KQC42449.1 or KQC43145.1 or KQC45241.1
   Note: Reaction included by getModelFromHomology

37. B-ketoacyl-CoA reductase (3-hydroxyicosanoyl-CoA) (r_2164), EC 1.1.1.330
   H+ + NADPH + 3-oxoicosanoyl-CoA -> NADP(+) + 3-hydroxyicosanoyl-CoA  (system)
   Genes: KQC45565.1
   Note: Reaction included by getModelFromHomology

38. B-hydroxyacyl-CoA dehydratase (trans-icos-2-enoyl-CoA) (r_2171), EC 4.2.1.134
   3-hydroxyicosanoyl-CoA <-> H2O + trans-icos-2-enoyl-CoA  (system)
   Genes: KQC43059.1
   Note: Reaction included by getModelFromHomology

39. trans-2-enoyl-CoA reductase (n-C20:0CoA) (r_2178), EC 1.3.1.93
   H+ + NADPH + trans-icos-2-enoyl-CoA -> NADP(+) + icosanoyl-CoA  (system)
   Genes: KQC44979.1
   Note: Reaction included by getModelFromHomology

40. elongase II or III (3-oxodocosanoyl-CoA) (r_2158), EC 2.3.1.199
   H+ + malonyl-CoA + icosanoyl-CoA -> carbon dioxide + coenzyme A + 3-oxodocosanoyl-CoA  (system)
   Genes: KQC42449.1 or KQC43145.1 or KQC45241.1
   Note: Reaction included by getModelFromHomology

41. B-ketoacyl-CoA reductase (3-hydroxydocosanoyl-CoA) (r_2165), EC 1.1.1.330
   H+ + NADPH + 3-oxodocosanoyl-CoA -> NADP(+) + 3-hydroxydocosanoyl-CoA  (system)
   Genes: KQC45565.1
   Note: Reaction included by getModelFromHomology

42. B-hydroxyacyl-CoA dehydratase (trans-docos-2-enoyl-CoA) (r_2172), EC 4.2.1.134
   3-hydroxydocosanoyl-CoA <-> H2O + trans-docos-2-enoyl-CoA  (system)
   Genes: KQC43059.1
   Note: Reaction included by getModelFromHomology

43. trans-2-enoyl-CoA reductase (n-C22:0CoA) (r_2179), EC 1.3.1.93
   H+ + NADPH + trans-docos-2-enoyl-CoA -> NADP(+) + docosanoyl-CoA  (system)
   Genes: KQC44979.1
   Note: Reaction included by getModelFromHomology

44. elongase II or III (3-oxotetracosanoyl-CoA) (r_2159), EC 2.3.1.199
   H+ + malonyl-CoA + docosanoyl-CoA -> carbon dioxide + coenzyme A + 3-oxotetracosanoyl-CoA  (system)
   Genes: KQC42449.1 or KQC43145.1 or KQC45241.1
   Note: Reaction included by getModelFromHomology

45. B-ketoacyl-CoA reductase (3-hydroxytetracosanoyl-CoA) (r_2166), EC 1.1.1.330
   H+ + NADPH + 3-oxotetracosanoyl-CoA -> NADP(+) + 3-hydroxytetracosanoyl-CoA  (system)
   Genes: KQC45565.1
   Note: Reaction included by getModelFromHomology

46. B-hydroxyacyl-CoA dehydratase (trans-tetracos-2-enoyl-CoA) (r_2173), EC 4.2.1.134
   3-hydroxytetracosanoyl-CoA <-> H2O + trans-tetracos-2-enoyl-CoA  (system)
   Genes: KQC43059.1
   Note: Reaction included by getModelFromHomology

47. trans-2-enoyl-CoA reductase (n-C24:0CoA) (r_2180), EC 1.3.1.93
   H+ + NADPH + trans-tetracos-2-enoyl-CoA -> NADP(+) + tetracosanoyl-CoA  (system)
   Genes: KQC44979.1
   Note: Reaction included by getModelFromHomology

48. elongase III (3-oxohexacosanoyl-CoA) (r_2160), EC 2.3.1.199
   H+ + malonyl-CoA + tetracosanoyl-CoA -> 3-oxohexacosanoyl-CoA + carbon dioxide + coenzyme A  (system)
   Genes: KQC42449.1 or KQC43145.1 or KQC45241.1
   Note: Reaction included by getModelFromHomology

49. acetyl-CoA C-acyltransferase (tetracosanoyl-CoA) (r_0101), EC 2.3.1.16
   3-oxohexacosanoyl-CoA + coenzyme A -> acetyl-CoA + tetracosanoyl-CoA  (system)
   Genes: KQC43355.1
   Note: Reaction included by getModelFromHomology

50. acyl-CoA oxidase (tetracosanoyl-CoA) (r_2241), EC 1.3.3.6
   oxygen + tetracosanoyl-CoA -> hydrogen peroxide + trans-tetracos-2-enoyl-CoA  (system)
   Genes: KQC44054.1
   Note: Reaction included by getModelFromHomology

51. B-ketoacyl-CoA reductase ((S)-3-hydroxyhexacosanoyl-CoA) (r_2167), EC 1.1.1.330
   3-oxohexacosanoyl-CoA + H+ + NADPH -> (S)-3-hydroxyhexacosanoyl-CoA + NADP(+)  (system)
   Genes: KQC45565.1
   Note: Reaction included by getModelFromHomology

52. B-hydroxyacyl-CoA dehydratase (trans-hexacos-2-enoyl-CoA) (r_2174), EC 4.2.1.134
   (S)-3-hydroxyhexacosanoyl-CoA <-> H2O + trans-hexacos-2-enoyl-CoA  (system)
   Genes: KQC43059.1
   Note: Reaction included by getModelFromHomology

53. trans-2-enoyl-CoA reductase (n-C26:0CoA) (r_2181), EC 1.3.1.93
   H+ + NADPH + trans-hexacos-2-enoyl-CoA -> hexacosanoyl-CoA + NADP(+)  (system)
   Genes: KQC44979.1
   Note: Reaction included by getModelFromHomology

54. acyl-CoA oxidase (hexacosanoyl-CoA) (r_0122), EC 1.3.3.6
   hexacosanoyl-CoA + oxygen -> hydrogen peroxide + trans-hexacos-2-enoyl-CoA  (system)
   Genes: KQC44054.1
   Note: Reaction included by getModelFromHomology

55. acetyl-CoA C-acyltransferase (docosanoyl-CoA) (r_2288), EC 2.3.1.16
   coenzyme A + 3-oxotetracosanoyl-CoA -> acetyl-CoA + docosanoyl-CoA  (system)
   Genes: KQC43355.1
   Note: Reaction included by getModelFromHomology

56. acyl-CoA oxidase (docosanoyl-CoA) (r_2240), EC 1.3.3.6
   oxygen + docosanoyl-CoA -> hydrogen peroxide + trans-docos-2-enoyl-CoA  (system)
   Genes: KQC44054.1
   Note: Reaction included by getModelFromHomology

57. acetyl-CoA C-acyltransferase (icosanoyl-CoA) (r_2287), EC 2.3.1.16
   coenzyme A + 3-oxodocosanoyl-CoA -> acetyl-CoA + icosanoyl-CoA  (system)
   Genes: KQC43355.1
   Note: Reaction included by getModelFromHomology

58. acyl-CoA oxidase (icosanoyl-CoA) (r_2239), EC 1.3.3.6
   oxygen + icosanoyl-CoA -> hydrogen peroxide + trans-icos-2-enoyl-CoA  (system)
   Genes: KQC44054.1
   Note: Reaction included by getModelFromHomology

59. acetyl-CoA C-acyltransferase (stearoyl-CoA) (r_2286), EC 2.3.1.16
   coenzyme A + 3-oxoicosanoyl-CoA -> acetyl-CoA + stearoyl-CoA  (system)
   Genes: KQC43355.1
   Note: Reaction included by getModelFromHomology

60. stearoyl-CoA desaturase (n-C18:0CoA -> n-C18:1CoA), ER membrane (r_2183), EC 1.14.19.1
   H+ + NADH + oxygen + stearoyl-CoA -> 2 H2O + NAD + oleoyl-CoA  (system)
   Genes: KQC43926.1
   Note: Reaction included by getModelFromHomology

61. peroxisomal acyl-CoA thioesterase (18:1) (r_2235), EC 3.1.2.2
   H2O + oleoyl-CoA -> coenzyme A + H+ + oleate  (system)
   Genes: KQC42956.1
   Note: Reaction included by getModelFromHomology

62. acyl-CoA oxidase (oleoyl-CoA) (r_2245), EC 1.3.3.6
   oleoyl-CoA + oxygen -> hydrogen peroxide + trans-2,cis-9-octadecadienoyl-CoA  (system)
   Genes: KQC44054.1
   Note: Reaction included by getModelFromHomology

63. palmitoyl-CoA desaturase (n-C16:0CoA -> n-C16:1CoA), ER membrane (r_2182), EC 1.14.19.1
   H+ + NADH + oxygen + palmitoyl-CoA -> 2 H2O + NAD + palmitoleoyl-CoA(4-)  (system)
   Genes: KQC43926.1
   Note: Reaction included by getModelFromHomology

64. peroxisomal acyl-CoA thioesterase (16:1) (r_2234), EC 3.1.2.2
   H2O + palmitoleoyl-CoA(4-) -> coenzyme A + H+ + palmitoleate  (system)
   Genes: KQC42956.1
   Note: Reaction included by getModelFromHomology

65. acyl-CoA oxidase (palmitoleoyl-CoA) (r_2242), EC 1.3.3.6
   oxygen + palmitoleoyl-CoA(4-) -> hydrogen peroxide + trans-2,cis-9-hexadecadienoyl-CoA  (system)
   Genes: KQC44054.1
   Note: Reaction included by getModelFromHomology

66. acetyl-CoA C-acyltransferase (myristoyl-CoA) (r_0102), EC 2.3.1.16
   3-oxopalmitoyl-CoA + coenzyme A -> acetyl-CoA + myristoyl-CoA  (system)
   Genes: KQC43355.1
   Note: Reaction included by getModelFromHomology

67. acyl-CoA oxidase (tetradecanoyl-CoA) (r_0125), EC 1.3.3.6
   myristoyl-CoA + oxygen -> hydrogen peroxide + trans-tetradec-2-enoyl-CoA  (system)
   Genes: KQC44054.1
   Note: Reaction included by getModelFromHomology

68. B-hydroxyacyl-CoA dehydratase (trans-tetradec-2-enoyl-CoA) (r_2168), EC 4.2.1.134
   (S)-3-hydroxytetradecanoyl-CoA <-> H2O + trans-tetradec-2-enoyl-CoA  (system)
   Genes: KQC43059.1
   Note: Reaction included by getModelFromHomology

69. trans-2-enoyl-CoA reductase (n-C14:0CoA) (r_2175), EC 1.3.1.93
   H+ + NADPH + trans-tetradec-2-enoyl-CoA -> myristoyl-CoA + NADP(+)  (system)
   Genes: KQC44979.1
   Note: Reaction included by getModelFromHomology

70. peroxisomal acyl-CoA thioesterase (r_0848), EC 3.1.2.2
   H2O + myristoyl-CoA -> coenzyme A + H+ + myristate  (system)
   Genes: KQC42956.1
   Note: Reaction included by getModelFromHomology

71. elongase I (3-oxopalmitoyl-CoA) (r_2155), EC 2.3.1.199
   H+ + malonyl-CoA + myristoyl-CoA -> 3-oxopalmitoyl-CoA + carbon dioxide + coenzyme A  (system)
   Genes: KQC42449.1 or KQC43145.1 or KQC45241.1
   Note: Reaction included by getModelFromHomology

72. B-ketoacyl-CoA reductase ((S)-3-hydroxypalmitoyl-CoA) (r_2162), EC 1.1.1.330
   3-oxopalmitoyl-CoA + H+ + NADPH -> (S)-3-hydroxypalmitoyl-CoA + NADP(+)  (system)
   Genes: KQC45565.1
   Note: Reaction included by getModelFromHomology

73. B-hydroxyacyl-CoA dehydratase (trans-hexadec-2-enoyl-CoA) (r_2169), EC 4.2.1.134
   (S)-3-hydroxypalmitoyl-CoA <-> H2O + trans-hexadec-2-enoyl-CoA  (system)
   Genes: KQC43059.1
   Note: Reaction included by getModelFromHomology

74. trans-2-enoyl-CoA reductase (n-C16:0CoA) (r_2176), EC 1.3.1.93
   H+ + NADPH + trans-hexadec-2-enoyl-CoA -> NADP(+) + palmitoyl-CoA  (system)
   Genes: KQC44979.1
   Note: Reaction included by getModelFromHomology

75. acetyl-CoA C-acyltransferase (lauroyl-CoA) (r_0105), EC 2.3.1.16
   3-oxotetradecanoyl-CoA + coenzyme A -> acetyl-CoA + lauroyl-CoA  (system)
   Genes: KQC43355.1
   Note: Reaction included by getModelFromHomology

76. acyl-CoA oxidase (dodecanoyl-CoA) (r_0121), EC 1.3.3.6
   lauroyl-CoA + oxygen -> hydrogen peroxide + trans-dodec-2-enoyl-CoA  (system)
   Genes: KQC44054.1
   Note: Reaction included by getModelFromHomology

77. peroxisomal acyl-CoA thioesterase (r_0845), EC 3.1.2.2
   H2O + lauroyl-CoA -> coenzyme A + H+ + laurate  (system)
   Genes: KQC42956.1
   Note: Reaction included by getModelFromHomology

78. elongase I (3-oxotetradecanoyl-CoA) (r_2154), EC 2.3.1.199
   H+ + lauroyl-CoA + malonyl-CoA -> 3-oxotetradecanoyl-CoA + carbon dioxide + coenzyme A  (system)
   Genes: KQC42449.1 or KQC43145.1 or KQC45241.1
   Note: Reaction included by getModelFromHomology

79. B-ketoacyl-CoA reductase ((S)-3-hydroxytetradecanoyl-CoA) (r_2161), EC 1.1.1.330
   3-oxotetradecanoyl-CoA + H+ + NADPH -> (S)-3-hydroxytetradecanoyl-CoA + NADP(+)  (system)
   Genes: KQC45565.1
   Note: Reaction included by getModelFromHomology